EMBL GEMs Rhodopseudomonas palustris BisA53: Tyrosine metabolism
Organism: Rhodopseudomonas palustris BisA53
8 reactions and 6 genes.
The model file names no subsystems; reactions are grouped by the subsystem or pathway that their identifiers have in BiGG, VMH, KEGG or MetaCyc, so a group may be only a fragment of its pathway.

reaction | equation | compartment | EC | gene rule | PMID
34HPPOR: 4 Hydroxyphenylpyruvateoxygen oxidoreductase | 3-(4-Hydroxyphenyl)pyruvate + O2 -> CO2 + Homogentisate | cytosol | 1.13.11.27 | - | -
HGNTOR: Homogentisateoxygen 1 2 oxidoreductase  decyclizing | O2 + Homogentisate -> H+ + 4 Maleylacetoacetate | cytosol | 1.13.11.5 | WP_011662359.1 | -
MACACI: Maleylacetoacetate isomerase | 4 Maleylacetoacetate -> 4 Fumarylacetoacetate | cytosol | 5.2.1.2 | WP_011662125.1 | -
FUMAC: Fumarylacetoacetase | H2O + 4 Fumarylacetoacetate -> Acetoacetate + Fumarate + H+ | cytosol | 3.7.1.2 | WP_011662360.1 | -
4C2HM6SADH: 4 carboxy 2 hydroxymuconate 6 semialdehyde dehydrogenase | H2O + NAD+ + 2-Hydroxy-5-carboxymethylmuconate-Semialdehyde -> 2 H+ + NADH + 5-Carboxymethyl-2-hydroxymuconate | cytosol | 1.2.1.60 | - | -
5CM2HMUDI: 5 carboxymethyl 2 hydroxymuconate delta isomerase | 5-Carboxymethyl-2-hydroxymuconate -> 5-Carboxy-2-oxohept-3-enedioate | cytosol | 5.3.3.10 | - | -
HHDDI: 2-hydroxyhepta-2,4-diene-1,7-dioate isomerase | 2-Hydroxyhepta-2-4-dienedioate <-> 2-Oxohept-3-ene-1,7-dioate | cytosol | - | WP_011663381.1 or WP_011665709.1 | -
OHEDH: 2-oxo-hept-3-ene-1,7-dioate hydratase | H2O + 2-Oxohept-3-ene-1,7-dioate -> 2,4-Dihydroxyhept-2-enedioate | cytosol | 4.2.1.- | WP_011665880.1 | -

Genes: WP_011662360.1, WP_011662359.1, WP_011663381.1, WP_011665709.1, WP_011662125.1, WP_011665880.1